Lahtvee2016 - Automatically generated model for S. cerevisiae - etoh20_3 (BioModels MODEL1511100002): Pyrimidine metabolism
Organism: Saccharomyces cerevisiae
26 reactions.

1. Cytidine deaminase (r0442), EC 3.5.4.5
   cytidine + H2O → uridine + NH3  (cytosol)

2. Uridine kinase (URK1_1_OLD), EC 2.7.1.48
   GTP + uridine → GDP + UMP  (cytosol)

3. Uridylate kinase (r0414), EC 2.7.4.-
   ATP + UMP ⇌ ADP + UDP  (cytosol)

4. Uridine kinase (r0418), EC 2.7.1.48
   ATP + uridine → ADP + UMP  (cytosol)

5. Cytidine deaminase (CDD1_2_OLD), EC 3.5.4.5
   deoxycytidine + H2O → deoxyuridine + NH3  (cytosol)

6. Purine nucleoside phosphorylase (PNP1_1_OLD), EC 2.4.2.1
   deoxyuridine + phosphate ⇌ uracil + 2-deoxyribose 1-phosphate  (cytosol)

7. Purine nucleoside phosphorylase (r0407), EC 2.4.2.1
   thymidine + phosphate ⇌ 2-deoxyribose 1-phosphate + thymine  (cytosol)

8. Uracil phosphoribosyltransferase (r0415), EC 2.4.2.9
   uracil + 5-phospho-alpha-D-ribose 1-diphosphate → UMP + diphosphate  (cytosol)

9. Thymidine (deoxyuridine) kinase (U15__OLD), EC 2.7.1.21
   ATP + deoxyuridine → ADP + dUMP  (cytosol)

10. Thymidylate synthase (r0420), EC 2.1.1.45
   5,10-methylenetetrahydrofolate + dUMP → dTMP + dihydrofolate  (cytosol)

11. Thymidylate kinase (r0437), EC 2.7.4.9
   dTMP + ATP ⇌ ADP + dTDP  (cytosol)

12. Deoxyuridine 5'-triphosphate nucleotidohydrolase (r0448), EC 3.6.1.23
   dUTP + H2O → dUMP + diphosphate  (cytosol)

13. Cytosine deaminase (r0449), EC 3.5.4.1
   cytosine + H2O → uracil + NH3  (cytosol)

14. Thioredoxin reductase 1 (TRR1_OLD), EC 1.8.1.9
   NADPH + oxidized thioredoxin → NADP(+) + reduced thioredoxin  (cytosol)

15. Thymidine (deoxyuridine) kinase (U16__OLD), EC 2.7.1.21
   thymidine + ATP → dTMP + ADP  (cytosol)

16. Cytidylate kinase (r0438), EC 2.7.4.14
   ATP + dCMP ⇌ ADP + dCDP  (cytosol)

17. Cytidylate kinase (r0439), EC 2.7.4.14
   ATP + CMP ⇌ ADP + CDP  (cytosol)

18. CTP synthase 1 (r0421), EC 6.3.4.2
   ATP + L-glutamine + UTP + H2O → ADP + L-glutamate + CTP + phosphate  (cytosol)

19. Aspartate carbamoyltransferase (r0409), EC 2.1.3.2
   L-aspartate + carbamoyl phosphate → N-carbamoyl-L-aspartate + phosphate  (cytosol)

20. Dihydroorotase (r0410), EC 3.5.2.3
   N-carbamoyl-L-aspartate ⇌ (S)-dihydroorotate + H2O  (cytosol)

21. Dihydroorotate dehydrogenase (URA1_OLD), EC 1.3.3.1
   (S)-dihydroorotate + O2 ⇌ orotate + hydrogen peroxide  (cytosol)

22. Orotate phosphoribosyltransferase 2 (r0412), EC 2.4.2.10
   5-phospho-alpha-D-ribose 1-diphosphate + orotate ⇌ orotidine 5'-phosphate + diphosphate  (cytosol)

23. Orotidine 5'-phosphate decarboxylase (r0413), EC 4.1.1.23
   orotidine 5'-phosphate → UMP + CO2  (cytosol)

24. Dihydroorotate dehydrogenase (PYRD_OLD), EC 1.3.3.1
   ubiquinone-9 [mitochondria] + (S)-dihydroorotate [cytosol] ⇌ orotate [cytosol] + ubiquinol-9 [mitochondria]

25. CTP synthase 1 (r0422), EC 6.3.4.2
   ATP + UTP + NH3 → ADP + CTP + phosphate  (cytosol)

26. Uridine kinase (r0417), EC 2.7.1.48
   GTP + cytidine → GDP + CMP  (cytosol)